Organism: Homo sapiens
Category: Metabolite Pathway / Metabolic

Description
A triglyceride (TG, triacylglycerol, TAG, or triacylglyceride) is an ester derived from glycerol and three fatty acids. Triglycerides are the main constituents of body fat in humans and other animals, as well as vegetable fat. They are also present in the blood to enable the bidirectional transference of adipose fat and blood glucose from the liver, and are a major component of human skin oils. (Wikipedia) De novo biosynthesis of triglycerides is also known as the phosphatidic acid pathway, and it is mainly associated with the liver and adipose tissue. All membrane-localized enzymes are coloured dark green in the image. First, dihydroxyacetone phosphate (or glycerone phosphate) from glycolysis is used by the cytosolic enzyme glycerol-3-phosphate dehydrogenase [NAD(+)] to synthesize sn-glycerol 3-phosphate. Second, the mitochondrial outer membrane enzyme glycerol-3-phosphate acyltransferase esterifies an acyl-group to the sn-1 position of sn-glycerol 3-phosphate to form 1-acyl-sn-glycerol 3-phosphate (lysophosphatidic acid or LPA). The next three steps are localized to the endoplasmic reticulum membrane. The enzyme 1-acyl-sn-glycerol-3-phosphate acyltransferase converts LPA into phosphatidic acid (1,2-diacyl-sn-glycerol 3-phosphate) by esterifying an acyl-group to the sn-2 position of the glycerol backbone. Next, magnesium-dependent phosphatidate phosphatase catalyzes the conversion of phosphatidic acid into diacylglycerol. Last, the enzyme diacylglycerol O-acyltransferase synthesizes triacylglycerol from diacylglycerol and a fatty acyl-CoA.

Steps
1. NADH + Dihydroxyacetone phosphate + Hydrogen Ion => NAD + Glycerol 3-phosphate; enzyme: Glycerol-3-phosphate dehydrogenase [NAD(+)], cytoplasmic (GPD1)
2. Glycerol 3-phosphate + Erucoyl-CoA => Coenzyme A + LPA(22:1(13Z)/0:0); enzyme: Glycerol-3-phosphate acyltransferase 1, mitochondrial (GPAM)
3. LPA(22:1(13Z)/0:0) + Eicosatetraenoyl-CoA => Coenzyme A + PA(22:1(13Z)/20:4(8Z,11Z,14Z,17Z)); enzyme: 1-acyl-sn-glycerol-3-phosphate acyltransferase alpha (AGPAT1)
4. PA(22:1(13Z)/20:4(8Z,11Z,14Z,17Z)) + Water => DG(22:1(13Z)/20:4(8Z,11Z,14Z,17Z)/0:0) + Phosphate; enzyme: Phosphatidate phosphatase LPIN1 (LPIN1)
5. DG(22:1(13Z)/20:4(8Z,11Z,14Z,17Z)/0:0) + Adrenoyl-CoA => Coenzyme A + TG(22:1(13Z)/20:4(8Z,11Z,14Z,17Z)/22:4(7Z,10Z,13Z,16Z)); enzyme: Diacylglycerol O-acyltransferase 1 (DGAT1)

Linked pathways
Glycolysis via Dihydroxyacetone phosphate

Proteins
Glycerol-3-phosphate acyltransferase 1, mitochondrial (GPAM, Q9HCL2); Glycerol-3-phosphate dehydrogenase [NAD(+)], cytoplasmic (GPD1, P21695); 1-acyl-sn-glycerol-3-phosphate acyltransferase alpha (AGPAT1, Q99943); Diacylglycerol O-acyltransferase 1 (DGAT1, O75907); Phosphatidate phosphatase LPIN1 (LPIN1, Q14693)

Metabolites
Adrenoyl-CoA; Coenzyme A; DG(22:1(13Z)/20:4(8Z,11Z,14Z,17Z)/0:0); Dihydroxyacetone phosphate; Eicosatetraenoyl-CoA; Erucoyl-CoA; Glycerol 3-phosphate; Hydrogen Ion; LPA(22:1(13Z)/0:0); NAD; NADH; PA(22:1(13Z)/20:4(8Z,11Z,14Z,17Z)); Phosphate; TG(22:1(13Z)/20:4(8Z,11Z,14Z,17Z)/22:4(7Z,10Z,13Z,16Z)); Water

References
PMID 18238778, PMID 21873652, PMID 16214399, PMID 8944226, PMID 24549054, PMID 7772607, PMID 14702039, PMID 17974005

Pathway: De Novo Triacylglycerol Biosynthesis TG(22:1(13Z)/20:4(8Z,11Z,14Z,17Z)/22:4(7Z,10Z,13Z,16Z)) (SMP0023727, PW024602)